A KEGG organism pathway
Organism: Devosia algicola (Prokaryotes > Bacteria > Alphaproteobacteria > Devosia)
Genes are placed on KEGG's reference pathway by orthology. The organism may not use every step.

## Reactions
Nitrite => Nitric oxide. Nitric oxide + H2O + Ferricytochrome c <=> Nitrite + Ferrocytochrome c + H+ (R00783, EC 1.7.2.1). Catalysed by nitrite reductase (NO-forming): nirK (PSQ19_02775).
Nitrite => Nitric oxide. Nitric oxide + H2O + Oxidized azurin <=> Nitrite + Reduced azurin + H+ (R00785, EC 1.7.2.1). Catalysed by nitrite reductase (NO-forming): nirK.

This pathway is Nitrogen cycle - Devosia algicola.
KEGG pathway dag01310
Class: Pathway map

This map is essentially the same as map00910 Nitrogen metabolism, but an emphasis here is how chemical compounds are transformed as a biogeochemical cycle and how different microorganisms are involved in specific transformation processes represented by KEGG module M numbers. They include: nitrogen fixation of converting atmospheric nitrogen to ammonia by diazotrophs, such as Rhizobium and Klebsiella, nitrification or oxidation of ammonia to nitrite and nitrate by denitrifying bacteria, such as Nitrosospira, denitrification or reduction of nitrate ultimately to molecular nitrogen by denitrifying bacteria, such as Pseudomonas, dissimilatory nitrate reduction from nitrate to ammonia by many bacteria including Enterobacteria, and annamox or anaerobic ammonium oxidation for conversion of nitrite and ammonium ion directly to molecular nitrogen by certain Planctomycetota. In the nitrogen cycle, eukaryotes are involved only in the energy-consuming assimilatory nitrate reduction. More details of organism groups responsible for each transformation step can be viewed from Taxonomy mapping.
